One subsystem of Bacillus_megaterium_DSM319_SEED_model (yw595/SEED), a genome-scale metabolic model of Priestia megaterium: 4 reactions and 5 genes.
The model file names no subsystems; reactions are grouped by the subsystem or pathway that their identifiers have in BiGG, VMH, KEGG or MetaCyc, so a group may be only a fragment of its pathway.

- L-Alanine + H+ + Pimeloyl-CoA → CoA + CO2 + 8-Amino-7-oxononanoate in the cytosol. 6-Carboxyhexanoyl-CoA:L-alanine C-carboxyhexanoyltransferase (EC 2.3.1.47), encoded by peg.3673.
- S-Adenosyl-L-methionine + 8-Amino-7-oxononanoate ⇌ 7-8-Diaminononanoate + S-Adenosyl-4-methylthio-2-oxobutanoate in the cytosol. S-Adenosyl-L-methionine:8-amino-7-oxononanoate aminotransferase (EC 2.6.1.62), encoded by (peg.747) or (peg.4401).
- ATP + CO2 + 7-8-Diaminononanoate → ADP + Phosphate + 3 H+ + Dethiobiotin in the cytosol. 7,8-Diaminononanoate:carbon-dioxide cyclo-ligase (EC 6.3.3.3), encoded by peg.746.
- PPi + Biotinyl-5-AMP → ATP + H+ + BIOT in the cytosol. Biotin:CoA ligase (AMP-forming) (EC 6.2.1.11), encoded by peg.1297.

Subsystem: Biotin metabolism